Allomuricauda_algicola (AuReMe/HoloInteract): dZTP biosynthesis
Organism: Flagellimonas algicola
3 reactions and 5 genes.

1. adenylosuccinate lyase (RXN-22497)
   2-amino-2'-deoxy-N6-[(2S)-succino]adenylate => dZMP + fumarate  (cytosol)
   Genes: (FGG15_RS04865) or (FGG15_RS04870)

2. guanylate kinase (RXN-22498)
   ATP + dZMP => dZDP + ADP  (cytosol)
   Genes: FGG15_RS11800

3. nucleoside-triphosphate diphosphatase (RXN0-385)
   dGTP + H2O => H+ + dGMP + diphosphate  (cytosol)
   Genes: (FGG15_RS04825) or (FGG15_RS06465)

Genes: FGG15_RS04865, FGG15_RS04870, FGG15_RS11800, FGG15_RS04825, FGG15_RS06465